Cardiolipin Biosynthesis CL(a-15:0/i-16:0/i-17:0/25:0) (SMP0514290)

Organism: Mus musculus
Category: Metabolite Pathway / Metabolic

Description:
Cardiolipin (CL) is an important component of the inner mitochondrial membrane where it constitutes about 20% of the total lipid composition. It is essential for the optimal function of numerous enzymes that are involved in mitochondrial energy metabolism (Wikipedia). Cardiolipin biosynthesis occurs mainly in the mitochondria, but there also exists an alternative synthesis route for CDP-diacylglycerol that takes place in the endoplasmic reticulum. This second route may supplement this pathway. All membrane-localized enzymes are coloured dark green in the image. First, dihydroxyacetone phosphate (or glycerone phosphate) from glycolysis is used by the cytosolic enzyme glycerol-3-phosphate dehydrogenase [NAD(+)] to synthesize sn-glycerol 3-phosphate. Second, the mitochondrial outer membrane enzyme glycerol-3-phosphate acyltransferase esterifies an acyl-group to the sn-1 position of sn-glycerol 3-phosphate to form 1-acyl-sn-glycerol 3-phosphate (lysophosphatidic acid or LPA). Third, the enzyme 1-acyl-sn-glycerol-3-phosphate acyltransferase converts LPA into phosphatidic acid (PA or 1,2-diacyl-sn-glycerol 3-phosphate) by esterifying an acyl-group to the sn-2 position of the glycerol backbone. PA is then transferred to the inner mitochondrial membrane to continue cardiolipin synthesis. Fourth, magnesium-dependent phosphatidate cytidylyltransferase catalyzes the conversion of PA into CDP-diacylglycerol. Fifth, CDP-diacylglycerol--glycerol-3-phosphate 3-phosphatidyltransferase synthesizes phosphatidylglycerophosphate (PGP). Sixth, phosphatidylglycerophosphatase and protein-tyrosine phosphatase dephosphorylates PGP to form phosphatidylglycerol (PG). Last, cardiolipin synthase catalyzes the synthesis of cardiolipin by transferring a phosphatidyl group from a second CDP-diacylglycerol to PG. It requires a divalent metal cation cofactor.

Reactions among these elements:
1. Dihydroxyacetone phosphate + NADH => Glycerol 3-phosphate + NAD; enzyme: Glycerol-3-phosphate dehydrogenase [NAD(+)], cytoplasmic (Gpd1)

Proteins:
Glycerol-3-phosphate dehydrogenase [NAD(+)], cytoplasmic (Gpd1, P13707); Glycerol-3-phosphate dehydrogenase [NAD(+)], cytoplasmic (Gpd1, Q5DTS5); 1-Acyl-sn-glycerol-3-phosphate acyltransferase epsilon (Agpat5, Q9D1E8); 1-acyl-sn-glycerol-3-phosphate acyltransferase epsilon (Agpat5, Q8CGN6); Phosphatidate cytidylyltransferase 2 (Cds2, Q99L43); Phosphatidate cytidylyltransferase 2 (Cds2, Q6NSU1); CDP-diacylglycerol--glycerol-3-phosphate 3-phosphatidyltransferase, mitochondrial (Pgs1, Q8BHF7); CDP-diacylglycerol--glycerol-3-phosphate 3-phosphatidyltransferase, mitochondrial (Pgs1, Q8R4R7); Phosphatidylglycerophosphatase and protein-tyrosine phosphatase 1 (Ptpmt1, Q66GT5); Phosphatidylglycerophosphatase and protein-tyrosine phosphatase 1 (Ptpmt1, Q9D622); Glycerol-3-phosphate acyltransferase; Cardiolipin synthase

Genes in the diagram:
Gpam, Crls1

Metabolites:
Anteisopentadecanoyl-CoA; CDP-DG(a-15:0/i-16:0); Coenzyme A; Cytidine monophosphate; Cytidine triphosphate; Dihydroxyacetone phosphate; Glycerol 3-phosphate; Hydrogen Ion; Isohexadecanoyl-CoA; NAD; NADH; PG(16:0/16:0); Phosphate; Pyrophosphate; Water

References:
PMID 3027100, PMID 3755721, PMID 3015943, PMID 1721057, PMID 16682971, PMID 16141072